ATP-driven transport in Helicobacter pylori 26695
Subsystem of Published model iIT341, a genome-scale metabolic model of Helicobacter pylori 26695. It holds 1 reaction.
The model file names no subsystems; reactions are grouped by the subsystem or pathway that their identifiers have in BiGG, VMH, KEGG or MetaCyc, so a group may be only a fragment of its pathway.

1. L-asparagine transport via ABC system (ASNabc)
   L-Asparagine [extraorganism] + ATP [cytosol] + H2O [cytosol] -> ADP [cytosol] + L-Asparagine [cytosol] + H+ [cytosol] + Phosphate [cytosol]